nh1_transposed_filled_constrained (YahyaFarooqi/AntiGEM): Cell wall
Organism: Bacillus subtilis subsp. subtilis str. 168
9 reactions and 13 genes.
The model file names no subsystems; reactions are grouped by the subsystem or pathway that their identifiers have in BiGG, VMH, KEGG or MetaCyc, so a group may be only a fragment of its pathway.

1. Lipoteichoic acid synthesis  n24   linked  glucose substituted (LIPO1S24_BS)
   2400 CDPglycerol + Diglucosyl 1 2 diacylglycerol + 2400 UDPglucose => 2400 CMP + 4800 H+ + Lipoteichoic acid n24 linked glucose substituted + 2400 UDP  (cytosol)
   MetaNetX MNXR143188

2. Lipoteichoic acid synthesis  n24   linked  N acetylglucosamine substituted (LIPO2S24_BS)
   2400 CDPglycerol + Diglucosyl 1 2 diacylglycerol + 2400 UDP-N-acetyl-D-glucosamine => 2400 CMP + 4800 H+ + Lipoteichoic acid n24 linked N acetyl D glucosamine + 2400 UDP  (cytosol)
   MetaNetX MNXR101086

3. Lipoteichoic acid synthesis  n24   linked  unsubstituted (LIPO4S24_BS)
   2400 CDPglycerol + Diglucosyl 1 2 diacylglycerol => 2400 CMP + 2400 H+ + Lipoteichoic acid n24 linked unsubstituted  (cytosol)
   MetaNetX MNXR101088

4. Lipoteichoic acid synthesis  n24   unliked  D alanine substituted (LIPO3S24_BS)
   2400 D-Alanine + 2400 ATP + 2400 CDPglycerol + Diglucosyl 1 2 diacylglycerol + 2400 H2O => 2400 AMP + 2400 CMP + 4800 H+ + Lipoteichoic acid n24 linked D alanine substituted + 2400 Diphosphate  (cytosol)
   Genes: dltA [BSU38500] and dltB [BSU38510] and dltC [BSU38520] and dltD [BSU38530]
   MetaNetX MNXR101087

5. Peptidoglycan subunit synthesis (PPTGS_BS)
   Undecaprenyl-diphospho-N-acetylmuramoyl-(N-acetylglucosamine)-L-ala-D-glu-meso-2,6-diaminopimeloyl-D-ala-D-ala => H+ + Peptidoglycan subunit of Bacillus subtilis + Undecaprenyl diphosphate  (cytosol)
   MetaNetX MNXR143307

6. Glycerol teichoic acid  n45   unlinked  unsubstituted (TECA1S45)
   45 CDPglycerol + UDP-N-acetyl-D-glucosamine + UDP-N-acetyl-D-mannosamine => 45 CMP + Glycerol teichoic acid n45 unlinked unsubstituted + 46 H+ + UDP + UMP  (cytosol)
   Genes: tagA [BSU35750] and tagB [BSU35760] and tagF [BSU35720] and tagG [BSU35710] and tagH [BSU35700] and tagO [BSU35530]
   MetaNetX MNXR143403

7. Minor teichoic acid synthesis  n30 (TECA4S_BS)
   30 H2O + 30 UDP N acetyl D galactosamine + 30 UDPglucose => 60 H+ + Minor teichoic acid acetylgalactosamine glucose phosphate n30 + 30 UDP + 30 UMP  (cytosol)
   Genes: ggaA [BSU35690] and ggaB [BSU35680]
   MetaNetX MNXR143409

8. Glycerol teichoic acid  n45   unlinked  D ala substituted (TECA2S45)
   45 D-Alanine + 45 ATP + 45 CDPglycerol + 45 H2O + UDP-N-acetyl-D-glucosamine + UDP-N-acetyl-D-mannosamine => 45 AMP + 45 CMP + Glycerol teichoic acid n45 unlinked D ala substituted + 91 H+ + 45 Diphosphate + UDP + UMP  (cytosol)
   Genes: dltA [BSU38500] and dltB [BSU38510] and dltC [BSU38520] and dltD [BSU38530] and tagA [BSU35750] and tagB [BSU35760] and tagF [BSU35720] and tagG [BSU35710] and tagH [BSU35700] and tagO [BSU35530]
   MetaNetX MNXR143405

9. Glycerol teichoic acid  n45   unlinked  glucose substituted (TECA3S45)
   45 CDPglycerol + H2O + UDP-N-acetyl-D-glucosamine + UDP-N-acetyl-D-mannosamine + 45 UDPglucose => 45 CMP + Glycerol teichoic acid n45 unlinked glucose substituted + 91 H+ + 46 UDP + UMP  (cytosol)
   Genes: tagA [BSU35750] and tagB [BSU35760] and tagE [BSU35730] and tagF [BSU35720] and tagG [BSU35710] and tagH [BSU35700] and tagO [BSU35530]
   MetaNetX MNXR143407